Murein Biosynthesis in Gracilibacillus timonensis Marseille P2481
Subsystem of EMBL GEMs Gracilibacillus timonensis Marseille P2481, a genome-scale metabolic model of Gracilibacillus timonensis Marseille P2481. It holds 8 reactions and 7 genes.
The model file names no subsystems; reactions are grouped by the subsystem or pathway that their identifiers have in BiGG, VMH, KEGG or MetaCyc, so a group may be only a fragment of its pathway.

1. N-Acetylneuraminate pyruvate-lyase (ACNPLYS), EC 2.5.1.56
   N-Acetyl-D-mannosamine + H2O + Phosphoenolpyruvate → N-Acetylneuraminate + Phosphate  (cytosol)
   Genes: WP_066192299.1

2. Murein D,D-carboxypeptidase (murein5p3p) (periplasm) (MDDCP5pp), EC 3.4.16.4
   H2O + Two linked disacharide pentapeptide and tripeptide murein units (uncrosslinked, middle of chain) → D-Alanine + Two linked disacharide tetrapeptide and tripeptide murein units (uncrosslinked, middle of chain)  (periplasm)
   Genes: WP_066195303.1 or WP_078060118.1

3. Murein polymerizing transglycosylase (MPTG)
   2 Undecaprenyl-diphospho-N-acetylmuramoyl-(N-acetylglucosamine)-L-ala-D-glu-meso-2,6-diaminopimeloyl-D-ala-D-ala [cytosol] → 2 H+ [cytosol] + 2 Undecaprenyl diphosphate [cytosol] + Two linked disacharide pentapeptide murein units (uncrosslinked, middle of chain) [periplasm]
   Genes: WP_066192861.1 or WP_078059968.1 or WP_078060168.1

4. Murein crosslinking transpeptidase 1A:(A2pm->D-ala) (periplasm) (MCTP1App)
   Two linked disacharide pentapeptide murein units (uncrosslinked, middle of chain) → D-Alanine + Two disacharide linked murein units, pentapeptide crosslinked tetrapeptide (A2pm->D-ala) (middle of chain)  (periplasm)
   Genes: WP_066192240.1

5. Murein D,D-carboxypeptidase (murein5px4p) (periplasm) (MDDCP1pp), EC 3.4.16.4
   H2O + Two disacharide linked murein units, pentapeptide crosslinked tetrapeptide (A2pm->D-ala) (middle of chain) → D-Alanine + Two disacharide linked murein units, tetrapeptide corsslinked tetrapeptide (A2pm->D-ala) (middle of chain)  (periplasm)
   Genes: WP_066195303.1 or WP_078060118.1

6. Murein crosslinking transpeptidase 1B:(A2pm->A2pm) (periplasm) (MCTP1Bpp)
   Two linked disacharide pentapeptide murein units (uncrosslinked, middle of chain) → D-Alanyl-D-alanine + Two disacharide linked murein units, pentapeptide corsslinked tripeptide (A2pm->A2pm) (middle of chain)  (periplasm)
   Genes: WP_066192240.1

7. Murein D,D-carboxypeptidase (murein5p5p) (periplasm) (MDDCP3pp), EC 3.4.16.4
   H2O + Two linked disacharide pentapeptide murein units (uncrosslinked, middle of chain) → D-Alanine + Two linked disacharide pentapeptide and tetrapeptide murein units (uncrosslinked, middle of chain)  (periplasm)
   Genes: WP_066195303.1 or WP_078060118.1

8. Murein D,D-carboxypeptidase (murein5p4p) (periplasm) (MDDCP4pp), EC 3.4.16.4
   H2O + Two linked disacharide pentapeptide and tetrapeptide murein units (uncrosslinked, middle of chain) → D-Alanine + Two linked disacharide tetrapeptide murein units (uncrosslinked, middle of chain)  (periplasm)
   Genes: WP_066195303.1 or WP_078060118.1